# Lysine biosynthesis - Streptococcus iniae YSFST01-82
KEGG pathway siz00300
Organism: Streptococcus iniae YSFST01-82 (Prokaryotes > Bacteria > Bacilli > Streptococcus)
Genes are placed on KEGG's reference pathway by orthology. The organism may not use every step.
Class: Metabolism > Amino acid metabolism

[Lysine biosynthesis, acetyl-DAP pathway, aspartate => lysine (module M00525, partly present)]
1) L-Aspartate => 4-Phospho-L-aspartate. ATP + L-Aspartate <=> ADP + 4-Phospho-L-aspartate (R00480, EC 2.7.2.4). Catalysed by aspartate kinase: SI82_02165.
2) 4-Phospho-L-aspartate => L-Aspartate 4-semialdehyde. L-Aspartate 4-semialdehyde + Orthophosphate + NADP+ <=> 4-Phospho-L-aspartate + NADPH + H+ (R02291, EC 1.2.1.11). Catalysed by aspartate-semialdehyde dehydrogenase: SI82_04770.
3) L-Aspartate 4-semialdehyde => (2S,4S)-4-Hydroxy-2,3,4,5-tetrahydrodipicolinate. L-Aspartate 4-semialdehyde + Pyruvate <=> (2S,4S)-4-Hydroxy-2,3,4,5-tetrahydrodipicolinate + H2O (R10147, EC 4.3.3.7). Catalysed by 4-hydroxy-tetrahydrodipicolinate synthase: SI82_04775.
4) (2S,4S)-4-Hydroxy-2,3,4,5-tetrahydrodipicolinate => 2,3,4,5-Tetrahydrodipicolinate. 2,3,4,5-Tetrahydrodipicolinate + NAD+ + H2O <=> (2S,4S)-4-Hydroxy-2,3,4,5-tetrahydrodipicolinate + NADH + H+ (R04198, EC 1.17.1.8). Catalysed by 4-hydroxy-tetrahydrodipicolinate reductase: SI82_05555. Alternatively: 2,3,4,5-Tetrahydrodipicolinate + NADP+ + H2O <=> (2S,4S)-4-Hydroxy-2,3,4,5-tetrahydrodipicolinate + NADPH + H+ (R04199, EC 1.17.1.8). Catalysed by 4-hydroxy-tetrahydrodipicolinate reductase: SI82_05555.
5) 2,3,4,5-Tetrahydrodipicolinate => N-Acetyl-L-2-amino-6-oxopimelate. Reaction R04364. No gene is listed for this step.
6) N-Acetyl-L-2-amino-6-oxopimelate => N6-Acetyl-LL-2,6-diaminoheptanedioate. N6-Acetyl-LL-2,6-diaminoheptanedioate + 2-Oxoglutarate <=> N-Acetyl-L-2-amino-6-oxopimelate + L-Glutamate (R04467, EC 2.6.1.-). Catalysed by aminotransferase: SI82_00260.
7) N6-Acetyl-LL-2,6-diaminoheptanedioate <=> LL-2,6-Diaminoheptanedioate. N6-Acetyl-LL-2,6-diaminoheptanedioate + H2O <=> Acetate + LL-2,6-Diaminoheptanedioate (R02733, EC 3.5.1.47). Catalysed by N-acetyldiaminopimelate deacetylase: SI82_09375.
8) LL-2,6-Diaminoheptanedioate <=> meso-2,6-Diaminoheptanedioate. Reaction R02735. No gene is listed for this step.
9) meso-2,6-Diaminoheptanedioate => L-Lysine. meso-2,6-Diaminoheptanedioate <=> L-Lysine + CO2 (R00451, EC 4.1.1.20). Catalysed by diaminopimelate decarboxylase: SI82_07505.

[Lysine biosynthesis, succinyl-DAP pathway, aspartate => lysine (module M00016, partly present)]
1) L-Aspartate => 4-Phospho-L-aspartate. Reaction R00480 (SI82_02165), as in step 1 of module M00525.
2) 4-Phospho-L-aspartate => L-Aspartate 4-semialdehyde. Reaction R02291 (SI82_04770), as in step 2 of module M00525.
3) L-Aspartate 4-semialdehyde => (2S,4S)-4-Hydroxy-2,3,4,5-tetrahydrodipicolinate. Reaction R10147 (SI82_04775), as in step 3 of module M00525.
4) (2S,4S)-4-Hydroxy-2,3,4,5-tetrahydrodipicolinate => 2,3,4,5-Tetrahydrodipicolinate. Reaction R04198 (SI82_05555), as in step 4 of module M00525. Alternatively: Reaction R04199 (SI82_05555), as in step 4 of module M00525.
5) 2,3,4,5-Tetrahydrodipicolinate => N-Succinyl-2-L-amino-6-oxoheptanedioate. Succinyl-CoA + 2,3,4,5-Tetrahydrodipicolinate + H2O <=> CoA + N-Succinyl-2-L-amino-6-oxoheptanedioate (R04365, EC 2.3.1.117). Catalysed by 2,3,4,5-tetrahydropyridine-2,6-dicarboxylate N-succinyltransferase: SI82_09380.
6) N-Succinyl-2-L-amino-6-oxoheptanedioate <=> N-Succinyl-LL-2,6-diaminoheptanedioate. Reaction R04475. No gene is listed for this step.
7) N-Succinyl-LL-2,6-diaminoheptanedioate => LL-2,6-Diaminoheptanedioate. N-Succinyl-LL-2,6-diaminoheptanedioate + H2O <=> Succinate + LL-2,6-Diaminoheptanedioate (R02734, EC 3.5.1.18). Catalysed by succinyl-diaminopimelate desuccinylase: SI82_07680.
8) LL-2,6-Diaminoheptanedioate <=> meso-2,6-Diaminoheptanedioate. Reaction R02735. No gene is listed for this step.
9) meso-2,6-Diaminoheptanedioate => L-Lysine. Reaction R00451 (SI82_07505), as in step 9 of module M00525.

[Further reactions]
* UDP-N-acetylmuramoyl-L-alanyl-gamma-D-glutamyl-meso-2,6-diaminopimelate => UDP-N-acetylmuramoyl-L-alanyl-D-glutamyl-6-carboxy-L-lysyl-D-alanyl-D-alanine. ATP + UDP-N-acetylmuramoyl-L-alanyl-gamma-D-glutamyl-meso-2,6-diaminopimelate + D-Alanyl-D-alanine <=> ADP + Orthophosphate + UDP-N-acetylmuramoyl-L-alanyl-D-glutamyl-6-carboxy-L-lysyl-D-alanyl-D-alanine (R04617, EC 6.3.2.10). Catalysed by UDP-N-acetylmuramoyl-tripeptide--D-alanyl-D-alanine ligase: SI82_03140.
* L-Homoserine <=> L-Aspartate 4-semialdehyde. L-Homoserine + NAD+ <=> L-Aspartate 4-semialdehyde + NADH + H+ (R01773, EC 1.1.1.3). Catalysed by homoserine dehydrogenase: SI82_05395.
* L-Homoserine <=> L-Aspartate 4-semialdehyde. L-Homoserine + NADP+ <=> L-Aspartate 4-semialdehyde + NADPH + H+ (R01775, EC 1.1.1.3). Catalysed by homoserine dehydrogenase: SI82_05395.
